Model Exported from COBRA Toolbox (hongzhonglu/yeast_GEM_multi_omics_analysis): Nicotinate and nicotinamide metabolism
Organism: Saccharomyces cerevisiae S288C
13 reactions and 11 genes.

reaction | equation | compartment | EC | gene rule | PMID
NAD diphosphatase | H2O + NAD => AMP + 2 H+ + NMN | cytoplasm | - | NPY1 | -
NAD kinase | ATP + NAD => ADP + H+ + NADP(+) | cytoplasm | - | YEF1 or UTR1 or POS5 | -
NADH kinase | ATP + NADH => ADP + H+ + NADPH | cytoplasm | - | YEF1 or UTR1 | -
NADH kinase mitochondrial | ATP + NADH => ADP + H+ + NADPH | cytoplasm | - | YEF1 or UTR1 or POS5 | -
NAPRtase | ATP + H+ + nicotinate + PRPP => ADP + diphosphate + nicotinic acid D-ribonucleotide + phosphate | cytoplasm | - | NPT1 | -
nicotinate-nucleotide adenylyltransferase | ATP + H+ + nicotinic acid D-ribonucleotide => deamido-NAD(+) + diphosphate | cytoplasm | - | NMA2 or NMA1 | -
NAD synthase | ATP + deamido-NAD(+) + H2O + L-glutamine => AMP + diphosphate + H+ + L-glutamate + NAD | cytoplasm | - | QNS1 | -
NAPRtase | ATP + H+ + nicotinate + PRPP => ADP + diphosphate + nicotinic acid D-ribonucleotide + phosphate | cytoplasm | - | NPT1 | -
nicotinamide N-methyltransferase | nicotinamide + S-adenosyl-L-methionine => 1-methylnicotinamide + S-adenosyl-L-homocysteine | cytoplasm | - | NNT1 | -
nicotinamide-nucleotide adenylyltransferase | ATP + H+ + NMN => diphosphate + NAD | cytoplasm | - | POF1 or NMA1 | -
nicotinamide-nucleotide adenylyltransferase | ATP + H+ + NMN => diphosphate + NAD | cytoplasm | - | NMA2 or NMA1 | -
nicotinate-nucleotide diphosphorylase (carboxylating) | 2 H+ + PRPP + quinolinate => CO2 + diphosphate + nicotinic acid D-ribonucleotide | cytoplasm | - | BNA6 | -
deamino-NAD diphosphatase | H2O + deamido-NAD(+) => AMP + 2 H+ + nicotinic acid D-ribonucleotide | cytoplasm | - | NPY1 | -